One subsystem of AGORA 1.03 Staphylococcus xylosus DMB3-Bh1, a genome-scale metabolic model of Staphylococcus xylosus DMB3-Bh1: 180 reactions and 152 genes (part 2 of 2).

89. Glycyl-L-proline transport via ABC system
   ATP [cytosol] + Glycylproline [extracellular space] + H2O [cytosol] -> ADP [cytosol] + Glycylproline [cytosol] + H+ [cytosol] + phosphate [cytosol]
   Genes: g.245259.CDS.1988 or g.245259.CDS.1010 or g.245259.CDS.368 or (g.245259.CDS.1314 or g.245259.CDS.285)

90. Glycyl-L-tyrosine transport via ABC system
   ATP [cytosol] + Glycyl-L-tyrosine [extracellular space] + H2O [cytosol] -> ADP [cytosol] + Glycyl-L-tyrosine [cytosol] + H+ [cytosol] + phosphate [cytosol]
   Genes: g.245259.CDS.1988 or g.245259.CDS.1010 or g.245259.CDS.368 or (g.245259.CDS.285 or g.245259.CDS.1314)

91. Glycine Reversible Transport via Proton Symport
   Glycine [extracellular space] + H+ [extracellular space] <-> Glycine [cytosol] + H+ [cytosol]
   Genes: g.245259.CDS.1804 or g.245259.CDS.779 or g.245259.CDS.2097

92. guanine transport in via proton symport
   Guanine [extracellular space] + H+ [extracellular space] -> Guanine [cytosol] + H+ [cytosol]

93. H2O Transport via Diffusion
   H2O [extracellular space] <-> H2O [cytosol]
   Genes: unknown gene

94. h2s transport (diffusion)
   Hydrogen sulfide [extracellular space] <-> Hydrogen sulfide [cytosol]

95. Heme transport via ABC system, EC 3.6.3.41
   ATP [cytosol] + H2O [cytosol] + Protoheme [extracellular space] -> ADP [cytosol] + H+ [cytosol] + Protoheme [cytosol] + phosphate [cytosol]
   Genes: g.245259.CDS.179 and g.245259.CDS.23 and g.245259.CDS.396

96. Mercury (Hg+2) ABC transporter
   ATP [cytosol] + H2O [cytosol] + Hg2+ [cytosol] -> ADP [cytosol] + H+ [cytosol] + Hg2+ [extracellular space] + phosphate [cytosol]
   Genes: g.245259.CDS.475

97. L-histidine reversible transport via proton symport
   H+ [extracellular space] + L-histidine [extracellular space] <-> H+ [cytosol] + L-histidine [cytosol]

98. L-isoleucine reversible transport via proton symport
   H+ [extracellular space] + L-isoleucine [extracellular space] <-> H+ [cytosol] + L-isoleucine [cytosol]
   Genes: g.245259.CDS.1515 or g.245259.CDS.2511

99. Indole-3-acetate transport in via proton symport reversible
   H+ [extracellular space] + indole-3-acetate [extracellular space] <-> H+ [cytosol] + indole-3-acetate [cytosol]

100. Transport of Inositol via Proton Symport
   H+ [extracellular space] + myo-inositol [extracellular space] <-> H+ [cytosol] + myo-inositol [cytosol]
   Genes: g.245259.CDS.100 or g.245259.CDS.2482

101. Inosine Transport in via Proton Symport, Reversible
   H+ [extracellular space] + Inosine [extracellular space] <-> H+ [cytosol] + Inosine [cytosol]
   Genes: g.245259.CDS.2147

102. L-leucine reversible transport via proton symport
   H+ [extracellular space] + L-leucine [extracellular space] <-> H+ [cytosol] + L-leucine [cytosol]
   Genes: g.245259.CDS.1515 or g.245259.CDS.2511

103. maltose transport via PEP:Pyr PTS
   Maltose [extracellular space] + Phosphoenolpyruvate [cytosol] -> Maltose 6-phosphate [cytosol] + pyruvate [cytosol]
   Genes: g.245259.CDS.1271 and g.245259.CDS.1630 and (g.245259.CDS.985 or g.245259.CDS.2107 or g.245259.CDS.146) and (g.245259.CDS.2107 or g.245259.CDS.146 or g.245259.CDS.985)

104. mannose transport via ABC transporter
   ATP [cytosol] + H2O [cytosol] + D-Mannose [extracellular space] -> ADP [cytosol] + H+ [cytosol] + D-Mannose [cytosol] + phosphate [cytosol]

105. D-mannose transport via PEP:Pyr PTS
   D-Mannose [extracellular space] + Phosphoenolpyruvate [cytosol] -> D-Mannose 6-phosphate [cytosol] + pyruvate [cytosol]
   Genes: g.245259.CDS.365 and g.245259.CDS.365 and g.245259.CDS.1271 and g.245259.CDS.365 and g.245259.CDS.1630

106. Melibiose transport in via symport, reversible
   H+ [extracellular space] + Melibiose [extracellular space] <-> H+ [cytosol] + Melibiose [cytosol]
   Genes: g.245259.CDS.2357 or g.245259.CDS.13

107. L-methionyl-L-alanine transport via ABC system
   ATP [cytosol] + H2O [cytosol] + L-methionyl-L-alanine [extracellular space] -> ADP [cytosol] + H+ [cytosol] + L-methionyl-L-alanine [cytosol] + phosphate [cytosol]
   Genes: g.245259.CDS.1988 or g.245259.CDS.1010 or g.245259.CDS.368 or (g.245259.CDS.285 or g.245259.CDS.1314)

108. D-methionine transport via ABC system
   ATP [cytosol] + H2O [cytosol] + D-Methionine [extracellular space] -> ADP [cytosol] + H+ [cytosol] + D-Methionine [cytosol] + phosphate [cytosol]
   Genes: (g.245259.CDS.547 or g.245259.CDS.1138) and unknown gene and g.245259.CDS.1046

109. L-methionine S-oxide transport via ABC system
   ATP [cytosol] + H2O [cytosol] + L-Methionine Sulfoxide [extracellular space] -> ADP [cytosol] + H+ [cytosol] + L-Methionine Sulfoxide [cytosol] + phosphate [cytosol]
   Genes: g.245259.CDS.1046 and unknown gene and (g.245259.CDS.1138 or g.245259.CDS.547)

110. L-methionine-S-oxide reductase, reversible
   L-Methionine Sulfoxide + Reduced thioredoxin <-> H2O + L-methionine + Oxidized thioredoxin  (cytosol)
   Genes: g.245259.CDS.1282 or g.245259.CDS.1482 or g.245259.CDS.430

111. L-methionine reversible transport via proton symport
   H+ [extracellular space] + L-methionine [extracellular space] <-> H+ [cytosol] + L-methionine [cytosol]

112. L-methionine R-oxide transport via ABC system
   ATP [cytosol] + H2O [cytosol] + L-methionine-R-sulfoxide [extracellular space] -> ADP [cytosol] + H+ [cytosol] + L-methionine-R-sulfoxide [cytosol] + phosphate [cytosol]
   Genes: g.245259.CDS.1046 and unknown gene and (g.245259.CDS.1138 or g.245259.CDS.547)

113. L-methionine transport via ABC system
   ATP [cytosol] + H2O [cytosol] + L-methionine [extracellular space] -> ADP [cytosol] + H+ [cytosol] + L-methionine [cytosol] + phosphate [cytosol]
   Genes: g.245259.CDS.1046 and unknown gene and (g.245259.CDS.547 or g.245259.CDS.1138)

114. mannitol transport via PEP:Pyr PTS
   D-Mannitol [extracellular space] + Phosphoenolpyruvate [cytosol] -> D-Mannitol 1-phosphate [cytosol] + pyruvate [cytosol]
   Genes: g.245259.CDS.427 and g.245259.CDS.587 and g.245259.CDS.587 and g.245259.CDS.1271 and g.245259.CDS.1630

115. manganese transport via ABC system, EC 3.6.3.35
   ATP [cytosol] + H2O [cytosol] + Mn2+ [extracellular space] -> ADP [cytosol] + H+ [cytosol] + Mn2+ [cytosol] + phosphate [cytosol]
   Genes: (g.245259.CDS.2430 or g.245259.CDS.2160) and (g.245259.CDS.2311 or g.245259.CDS.2352) and unknown gene and (g.245259.CDS.2052 or g.245259.CDS.2407)

116. manganese transport in via proton symport
   H+ [extracellular space] + Mn2+ [extracellular space] -> H+ [cytosol] + Mn2+ [cytosol]
   Genes: g.245259.CDS.1283 or g.245259.CDS.2194

117. Menaquinone 7 secretion
   Menaquinone 7 [cytosol] -> Menaquinone 7 [extracellular space]

118. Menaquinone 8 secretion
   Menaquinone 8 [cytosol] -> Menaquinone 8 [extracellular space]

119. Nicotinic acid transport by proton symport reversible
   H+ [cytosol] + Nicotinate [cytosol] <-> H+ [extracellular space] + Nicotinate [extracellular space]

120. sodium transport out via proton antiport
   H+ [extracellular space] + Sodium [cytosol] -> H+ [cytosol] + Sodium [extracellular space]
   Genes: g.245259.CDS.571 or g.245259.CDS.1989 or (g.245259.CDS.1913 or g.245259.CDS.2226) or g.245259.CDS.1041 or g.245259.CDS.1904 or (g.245259.CDS.1741 or g.245259.CDS.688 or g.245259.CDS.2047) or ((g.245259.CDS.688 or g.245259.CDS.2047 or g.245259.CDS.1741) and (g.245259.CDS.338 or g.245259.CDS.853)) or (g.245259.CDS.2322 or g.245259.CDS.1510) or g.245259.CDS.1627

121. Transport of Ammonium ion
   Ammonium [extracellular space] <-> Ammonium [cytosol]
   Genes: g.245259.CDS.2480

122. nitrate transport in via proton symport
   H+ [extracellular space] + Nitrate [extracellular space] -> H+ [cytosol] + Nitrate [cytosol]
   Genes: g.245259.CDS.58

123. O2 Transport (Diffusion)
   O2 [extracellular space] <-> O2 [cytosol]
   Genes: unknown gene

124. Lead (Pb+2) ABC transporter
   ATP [cytosol] + H2O [cytosol] + Lead [cytosol] -> ADP [cytosol] + H+ [cytosol] + Lead [extracellular space] + phosphate [cytosol]
   Genes: g.245259.CDS.475

125. L-phenylalanine reversible transport via proton symport
   H+ [extracellular space] + L-phenylalanine [extracellular space] <-> H+ [cytosol] + L-phenylalanine [cytosol]

126. phosphate transport via ABC system, EC 3.6.3.27
   ATP [cytosol] + H2O [cytosol] + phosphate [extracellular space] -> ADP [cytosol] + H+ [cytosol] + 2 phosphate [cytosol]
   Genes: g.245259.CDS.1383 and g.245259.CDS.1732 and g.245259.CDS.1442 and g.245259.CDS.1048

127. Transport of Orthophosphate
   H+ [extracellular space] + phosphate [extracellular space] <-> H+ [cytosol] + phosphate [cytosol]
   Genes: g.245259.CDS.2369

128. PIt7ir
   3 Sodium [extracellular space] + phosphate [extracellular space] -> 3 Sodium [cytosol] + phosphate [cytosol]
   Genes: g.245259.CDS.375

129. propionate transporter, irreversible
   propionate [cytosol] -> propionate [extracellular space]

130. Diphosphate export via proton symport
   H+ [cytosol] + Diphosphate [cytosol] -> H+ [extracellular space] + Diphosphate [extracellular space]
   Genes: g.245259.CDS.2369

131. Transport of Proline via Pat4
   L-proline [extracellular space] <-> L-proline [cytosol]
   Genes: g.245259.CDS.71 or g.245259.CDS.2371

132. L-proline transport via ABC system
   ATP [cytosol] + H2O [cytosol] + L-proline [extracellular space] -> ADP [cytosol] + H+ [cytosol] + phosphate [cytosol] + L-proline [cytosol]
   Genes: g.245259.CDS.1702

133. L proline transport in via proton symport
   H+ [extracellular space] + L-proline [extracellular space] -> H+ [cytosol] + L-proline [cytosol]
   Genes: g.245259.CDS.71 or g.245259.CDS.2371

134. Na+/Proline-L Symporter
   Sodium [extracellular space] + L-proline [extracellular space] -> Sodium [cytosol] + L-proline [cytosol]
   Genes: g.245259.CDS.831 or g.245259.CDS.162

135. Putrescine-ABC transport, EC 3.6.3.31
   ATP [cytosol] + H2O [cytosol] + Putrescine [extracellular space] -> ADP [cytosol] + H+ [cytosol] + phosphate [cytosol] + Putrescine [cytosol]
   Genes: unknown gene and g.245259.CDS.1628 and unknown genes and g.245259.CDS.1053 and g.245259.CDS.1867 and g.245259.CDS.1752

136. Pyridoxamine transport via ECF transporter
   ATP [cytosol] + H2O [cytosol] + Pyridoxamine [extracellular space] -> ADP [cytosol] + H+ [cytosol] + phosphate [cytosol] + Pyridoxamine [cytosol]

137. Pyridoxine transport via ECF transporter
   ATP [cytosol] + H2O [cytosol] + Pyridoxine [extracellular space] -> ADP [cytosol] + H+ [cytosol] + phosphate [cytosol] + Pyridoxine [cytosol]

138. Pyridoxal transport via ECF transporter
   ATP [cytosol] + H2O [cytosol] + Pyridoxal [extracellular space] -> ADP [cytosol] + H+ [cytosol] + phosphate [cytosol] + Pyridoxal [cytosol]

139. riboflavin transport in via proton symport reversible
   H+ [extracellular space] + Riboflavin [extracellular space] <-> H+ [cytosol] + Riboflavin [cytosol]
   Genes: g.245259.CDS.1255

140. salicin transport via PEP:Pyr PTS
   Phosphoenolpyruvate [cytosol] + Salicin [extracellular space] -> pyruvate [cytosol] + Salicin 6-phosphate [cytosol]
   Genes: g.245259.CDS.545 and g.245259.CDS.1630 and g.245259.CDS.545 and g.245259.CDS.1271 and g.245259.CDS.545

141. D sorbitol transport via PEPPyr PTS
   Phosphoenolpyruvate [cytosol] + D-glucitol [extracellular space] -> pyruvate [cytosol] + D-Sorbitol 6-phosphate [cytosol]
   Genes: unknown gene and g.245259.CDS.1271 and unknown genes and g.245259.CDS.1630

142. L-serine reversible transport via proton symport
   H+ [extracellular space] + L-serine [extracellular space] <-> H+ [cytosol] + L-serine [cytosol]
   Genes: g.245259.CDS.1804 or g.245259.CDS.2097 or g.245259.CDS.779

143. sulfate transport in via proton symport
   H+ [extracellular space] + sulfate [extracellular space] <-> H+ [cytosol] + sulfate [cytosol]
   Genes: g.245259.CDS.345 or g.245259.CDS.11

144. spermidine transport via ABC system, EC 3.6.3.31
   ATP [cytosol] + H2O [cytosol] + Spermidine [extracellular space] -> ADP [cytosol] + H+ [cytosol] + phosphate [cytosol] + Spermidine [cytosol]
   Genes: g.245259.CDS.1053 and unknown genes and g.245259.CDS.1628 and g.245259.CDS.1867 and g.245259.CDS.1752 and unknown gene

145. succinate transport via proton symport
   H+ [extracellular space] + Succinate [extracellular space] <-> H+ [cytosol] + Succinate [cytosol]

146. sucrose transport via PEP:Pyr PTS
   Phosphoenolpyruvate [cytosol] + Sucrose [extracellular space] -> pyruvate [cytosol] + Sucrose 6-phosphate [cytosol]
   Genes: g.245259.CDS.1630 and g.245259.CDS.1271 and g.245259.CDS.328 and g.245259.CDS.328

147. Thymidine Transport in via Proton Symport Reversible
   H+ [extracellular space] + Thymidine [extracellular space] <-> H+ [cytosol] + Thymidine [cytosol]
   Genes: g.245259.CDS.2147

148. Thymidine Transport in via Sodium Symport
   Sodium [extracellular space] + Thymidine [extracellular space] -> Sodium [cytosol] + Thymidine [cytosol]
   Genes: g.245259.CDS.813

149. thiamine transport via ABC system
   ATP [cytosol] + H2O [cytosol] + Thiamin [extracellular space] -> ADP [cytosol] + H+ [cytosol] + phosphate [cytosol] + Thiamin [cytosol]
   Genes: g.245259.CDS.1227 and g.245259.CDS.1425 and unknown gene

150. L-threonine reversible transport via proton symport
   H+ [extracellular space] + L-threonine [extracellular space] <-> H+ [cytosol] + L-threonine [cytosol]

151. trehalose transport via PEP:Pyr PTS, EC 2.7.1.69
   Phosphoenolpyruvate [cytosol] + Trehalose [extracellular space] -> pyruvate [cytosol] + alpha,alpha-Trehalose 6-phosphate [cytosol]
   Genes: g.245259.CDS.2139 and g.245259.CDS.1630 and g.245259.CDS.2139 and g.245259.CDS.1271

152. L-tyrosine reversible transport via proton symport
   H+ [extracellular space] + L-tyrosine [extracellular space] <-> H+ [cytosol] + L-tyrosine [cytosol]

153. uracil transport in via proton symport
   H+ [extracellular space] + uracil [extracellular space] -> H+ [cytosol] + uracil [cytosol]
   Genes: g.245259.CDS.1802

154. Urea Transport via Facilitate Diffusion
   Urea [extracellular space] <-> Urea [cytosol]
   Genes: g.245259.CDS.93

155. uridine transport in via proton symport
   H+ [extracellular space] + Uridine [extracellular space] -> H+ [cytosol] + Uridine [cytosol]
   Genes: g.245259.CDS.2147

156. Uridine Transport in via Sodium Symport
   Sodium [extracellular space] + Uridine [extracellular space] -> Sodium [cytosol] + Uridine [cytosol]
   Genes: g.245259.CDS.813

157. L-valine reversible transport via proton symport
   H+ [extracellular space] + L-valine [extracellular space] <-> H+ [cytosol] + L-valine [cytosol]
   Genes: g.245259.CDS.1515 or g.245259.CDS.2511

158. xanthine transport in via proton symport
   H+ [extracellular space] + Xanthine [extracellular space] -> H+ [cytosol] + Xanthine [cytosol]
   Genes: g.245259.CDS.2134

159. D-xylose transport via ABC system
   ATP [cytosol] + H2O [cytosol] + aldehydo-D-xylose [extracellular space] -> ADP [cytosol] + H+ [cytosol] + phosphate [cytosol] + aldehydo-D-xylose [cytosol]
   Genes: unknown gene and g.245259.CDS.641 and unknown gene

160. D-Xylose Reversible Transport
   aldehydo-D-xylose [extracellular space] <-> aldehydo-D-xylose [cytosol]
   Genes: g.245259.CDS.879 or g.245259.CDS.701 or (g.245259.CDS.636 and unknown gene)

161. zinc transport via ABC system, EC 3.6.3.5
   ATP [cytosol] + H2O [cytosol] + Zinc [extracellular space] -> ADP [cytosol] + H+ [cytosol] + phosphate [cytosol] + Zinc [cytosol]
   Genes: g.245259.CDS.1995 and g.245259.CDS.1089 and g.245259.CDS.265

162. Major Facilitator (Mfs) Tcdb:2.A.18.6.3
   L-glutamate(1-) [extracellular space] + Sodium [extracellular space] -> L-glutamate(1-) [cytosol] + Sodium [cytosol]
   Genes: (g.245259.CDS.2084 or g.245259.CDS.896) or g.245259.CDS.260

163. Major Facilitator(MFS) TCDB:2.A.1.14.6
   Chloride [extracellular space] <-> Chloride [cytosol]
   Genes: unknown gene

164. Copper transport via ABC system, EC 3.6.3.4
   ATP [cytosol] + Cu2+ [extracellular space] + H2O [cytosol] -> ADP [cytosol] + Cu2+ [cytosol] + H+ [cytosol] + phosphate [cytosol]
   Genes: g.245259.CDS.475

165. Copper export via ATPase, EC 3.6.3, 3.6.3.4
   ATP [cytosol] + Cu2+ [cytosol] + H2O [cytosol] -> ADP [cytosol] + Cu2+ [extracellular space] + H+ [cytosol] + phosphate [cytosol]
   Genes: g.245259.CDS.475

166. potassium transport via uniport reversible (facilitated diffusion)
   potassium [extracellular space] <-> potassium [cytosol]
   Genes: g.245259.CDS.2315

167. potassium proton antiporter irreversible
   H+ [extracellular space] + potassium [cytosol] -> H+ [cytosol] + potassium [extracellular space]
   Genes: (g.245259.CDS.2176 or g.245259.CDS.1469) or g.245259.CDS.1770

168. L-lysine reversible transport via proton symport
   H+ [extracellular space] + L-lysinium(1+) [extracellular space] <-> H+ [cytosol] + L-lysinium(1+) [cytosol]
   Genes: g.245259.CDS.1862 or g.245259.CDS.1553

169. L-lysine transport out via proton antiport (cytoplasm to extracellular)
   H+ [extracellular space] + L-lysinium(1+) [cytosol] -> H+ [cytosol] + L-lysinium(1+) [extracellular space]
   Genes: g.245259.CDS.2085 or g.245259.CDS.660

170. malate-H+/na1[c]-lactate antiporter
   2 H+ [extracellular space] + (S)-lactate [cytosol] + (S)-malate(2-) [extracellular space] + Sodium [cytosol] <-> 2 H+ [cytosol] + (S)-lactate [extracellular space] + (S)-malate(2-) [cytosol] + Sodium [extracellular space]
   Genes: g.245259.CDS.2489

171. L-lactate reversible transport via proton symport irreversible
   H+ [extracellular space] + (S)-lactate [extracellular space] -> H+ [cytosol] + (S)-lactate [cytosol]

172. Na+ lactate / malate H+ antiporter
   H+ [cytosol] + (R)-lactate [extracellular space] + (S)-malate(2-) [cytosol] + Sodium [extracellular space] <-> H+ [extracellular space] + (R)-lactate [cytosol] + (S)-malate(2-) [extracellular space] + Sodium [cytosol]
   Genes: g.245259.CDS.2489

173. na1[c]/malate symporter
   (S)-malate(2-) [extracellular space] + Sodium [extracellular space] <-> (S)-malate(2-) [cytosol] + Sodium [cytosol]
   Genes: g.245259.CDS.2489 or g.245259.CDS.92

174. L malate transport in via proton symport
   H+ [extracellular space] + (S)-malate(2-) [extracellular space] -> H+ [cytosol] + (S)-malate(2-) [cytosol]
   Genes: g.245259.CDS.92

175. magnesium transport via ABC system, EC 3.6.3.2
   ATP [cytosol] + H2O [cytosol] + magnesium [extracellular space] -> ADP [cytosol] + H+ [cytosol] + magnesium [cytosol] + phosphate [cytosol]
   Genes: unknown gene

176. magnesium transport in/out via permease (no H+)
   magnesium [cytosol] <-> magnesium [extracellular space]
   Genes: g.245259.CDS.2479 or (g.245259.CDS.793 or g.245259.CDS.470)

177. nitrite transport in via proton symport, reversible
   H+ [extracellular space] + Nitrite [extracellular space] <-> H+ [cytosol] + Nitrite [cytosol]
   Genes: (g.245259.CDS.358 or g.245259.CDS.940) or g.245259.CDS.58

178. nitrate transport in via nitrite antiport
   Nitrite [cytosol] + Nitrate [extracellular space] -> Nitrite [extracellular space] + Nitrate [cytosol]

179. D-ribose transport out via ABC system
   ATP [cytosol] + H2O [cytosol] + D-ribose [cytosol] -> ADP [cytosol] + H+ [cytosol] + phosphate [cytosol] + D-ribose [extracellular space]
   Genes: g.245259.CDS.1803 and g.245259.CDS.1210 and g.245259.CDS.1822 and g.245259.CDS.1892

180. D-ribose transport via ABC system, EC 3.6.3.17
   ATP [cytosol] + H2O [cytosol] + D-ribose [extracellular space] -> ADP [cytosol] + H+ [cytosol] + phosphate [cytosol] + D-ribose [cytosol]
   Genes: g.245259.CDS.1892 and g.245259.CDS.1822 and g.245259.CDS.1210 and g.245259.CDS.1803

Subsystem: Transport, extracellular